One subsystem of Path2Models BMID000000140816, a genome-scale metabolic model of Bifidobacterium longum subsp. longum (strain ATCC 15707 / DSM 20219 / JCM 1217 / NCTC 11818 / E194b): 36 reactions and 39 genes.
The model assigns no subsystems; reactions are grouped by the KEGG pathway of their KEGG reaction, so a group may be only a fragment of its pathway. Arrows are two-way because the pipeline did not curate directions.

1. ATP:UMP phosphotransferase, EC 2.7.4.14, 2.7.4.22, 2.7.4.25, 2.7.4.4
   UDP + ADP <=> ATP + UMP(2-)  (intracellular)
   Genes: pyrH
   KEGG R00158

2. UMP:diphosphate phospho-alpha-D-ribosyltransferase, EC 2.4.2.9
   uracil + 5-phosphoribosyl diphosphate <=> diphosphate(3-) + UMP(2-)  (intracellular)
   Genes: upp
   KEGG R00966

3. Orotidine-5'-phosphate:diphosphate phospho-alpha-D-ribosyl-transferase, EC 2.4.2.10
   orotate + 5-phosphoribosyl diphosphate <=> diphosphate(3-) + orotidine 5'-phosphate(3-)  (intracellular)
   Genes: pyrE
   KEGG R01870

4. orotidine-5'-phosphate carboxy-lyase (UMP-forming), EC 4.1.1.23
   H(+) + orotidine 5'-phosphate(3-) <=> CO(2) + UMP(2-)  (intracellular)
   Genes: pyrF or pyrF
   KEGG R00965

5. Uridine 5'-monophosphate phosphohydrolase, EC 3.1.3.1, 3.1.3.2, 3.1.3.25, 3.1.3.31, 3.1.3.5, 3.1.4.16
   H2O + UMP(2-) <=> uridine + phosphate  (intracellular)
   Genes: BLLJ_RS07355
   KEGG R00963

6. Uridine triphosphate pyrophosphohydrolase, EC 3.1.3.31, 3.1.4.1, 3.6.1.19, 3.6.1.23, 3.6.1.8, 3.6.1.9
   H(+) + diphosphate(3-) + UMP(2-) <=> UTP (3-) + H2O  (intracellular)
   Genes: BLLJ_RS01700 or BLLJ_RS03965
   KEGG R00662

7. UTP:RNA uridylyltransferase, EC 2.7.7.48, 2.7.7.52, 2.7.7.6
   diphosphate(3-) + A 3'-phosphopolynucleotide <=> UTP (3-) + A 3'-phosphopolynucleotide  (intracellular)
   Genes: rpoB or BLLJ_RS02090 or rpoZ or BLLJ_RS08535
   KEGG R00443

8. polyribonucleotide:phosphate uridylyltransferase, EC 2.7.7.8
   UDP + A 3'-phosphopolynucleotide <=> A 3'-phosphopolynucleotide + phosphate  (intracellular)
   Genes: BLLJ_RS08855
   KEGG R00438

9. CTP:RNA cytidylyltransferase (DNA-directed), EC 2.7.7.48, 2.7.7.6
   A 3'-phosphopolynucleotide + CTP(3-) <=> diphosphate(3-) + A 3'-phosphopolynucleotide  (intracellular)
   Genes: rpoB or BLLJ_RS02090 or rpoZ or BLLJ_RS08535
   KEGG R00442

10. polyribonucleotide:phosphate cytidylyltransferase, EC 2.7.7.8
   CDP + A 3'-phosphopolynucleotide <=> A 3'-phosphopolynucleotide + phosphate  (intracellular)
   Genes: BLLJ_RS08855
   KEGG R00440

11. Deoxycytidine triphosphate:DNA deoxynucleotidyltransferase (DNA-directed), EC 2.7.7.7
   diphosphate(3-) + DNA <=> dCTP(3-) + DNA  (intracellular)
   Genes: dnaN or BLLJ_RS00720 or BLLJ_RS00795 or polA or BLLJ_RS05050 or holA or dnaE or BLLJ_RS06815 or BLLJ_RS07100
   KEGG R00377

12. 2'-Deoxyuridine 5'-triphosphate:oxydized-thioredoxin 2'-oxidoreductase, EC 1.17.4.2
   thioredoxin + CTP(3-) <=> thioredoxin disulfide + H2O + dCTP(3-)  (intracellular)
   Genes: nrdD
   KEGG R02022

13. dCTP aminohydrolase, EC 3.5.4.13, 3.5.4.14
   H(+) + H2O + dCTP(3-) <=> NH4(+) + dUTP(3-)  (intracellular)
   Genes: dcd
   KEGG R02325

14. 2'-Deoxyuridine 5'-triphosphate:oxydized-thioredoxin 2'-oxidoreductase, EC 1.17.4.2
   thioredoxin disulfide + H2O + dUTP(3-) <=> UTP (3-) + thioredoxin  (intracellular)
   Genes: nrdD
   KEGG R02023

15. 2'-Deoxyuridine 5'-diphosphate:oxidized-thioredoxin 2'-oxidoreductase, EC 1.17.4.1
   thioredoxin + UDP <=> thioredoxin disulfide + H2O + dUDP  (intracellular)
   Genes: nrdF or nrdE
   KEGG R02018

16. ATP:dUMP phosphotransferase, EC 2.7.4.14, 2.7.4.22, 2.7.4.25, 2.7.4.4, 2.7.4.9, 2.7.4.-
   dUDP + ADP <=> dUMP + ATP  (intracellular)
   Genes: tmk
   KEGG R02098

17. dUTP nucleotidohydrolase, EC 3.6.1.19, 3.6.1.23
   H2O + dUTP(3-) <=> H(+) + diphosphate(3-) + dUMP  (intracellular)
   Genes: dut or BLLJ_RS01700 or BLLJ_RS03965
   KEGG R02100

18. 5,10-Methylenetetrahydrofolate:dUMP C-methyltransferase, EC 2.1.1.45
   (6R)-5,10-methylenetetrahydrofolate + dUMP <=> dTMP + dihydrofolate(2-)  (intracellular)
   Genes: BLLJ_RS08245
   KEGG R02101

19. ATP:dTMP phosphotransferase, EC 2.7.4.12, 2.7.4.9
   dTDP + ADP <=> dTMP + ATP  (intracellular)
   Genes: tmk
   KEGG R02094

20. Thymidylate 5'-phosphohydrolase, EC 3.1.3.35, 3.1.3.5
   H2O + dTMP <=> thymidine + phosphate  (intracellular)
   Genes: BLLJ_RS07355
   KEGG R01569

21. deoxythymidine triphosphate:DNA deoxynucleotidyltransferase (DNA-directed), EC 2.7.7.7
   diphosphate(3-) + DNA <=> dTTP(3-) + DNA  (intracellular)
   Genes: dnaN or BLLJ_RS00720 or BLLJ_RS00795 or polA or BLLJ_RS05050 or holA or dnaE or BLLJ_RS06815 or BLLJ_RS07100
   KEGG R00378

22. NADPH:oxidized-thioredoxin oxidoreductase, EC 1.6.4.5, 1.8.1.9
   H(+) + thioredoxin disulfide + NADPH <=> thioredoxin + NADP(+)  (intracellular)
   Genes: BLLJ_RS00150 or BLLJ_RS09960
   KEGG R02016

23. 2'-Deoxycytidine diphosphate:oxidized-thioredoxin 2'-oxidoreductase, EC 1.17.4.1
   thioredoxin + CDP <=> thioredoxin disulfide + H2O + dCDP  (intracellular)
   Genes: nrdF or nrdE
   KEGG R02024

24. CTP aminohydrolase, EC 3.5.4.13
   H(+) + H2O + CTP(3-) <=> UTP (3-) + NH4(+)  (intracellular)
   Genes: dcd
   KEGG R00568

25. UTP:ammonia ligase (ADP-forming), EC 6.3.4.2
   2 H(+) + CTP(3-) + ADP + phosphate <=> UTP (3-) + NH4(+) + ATP  (intracellular)
   Genes: BLLJ_RS03845
   KEGG R00571

26. Cytosine aminohydrolase, EC 3.5.4.1
   H(+) + H2O + cytosine <=> NH4(+) + uracil  (intracellular)
   Genes: BLLJ_RS07430
   KEGG R00974

27. 5-Methylcytosine aminohydrolase, EC 3.5.4.1
   H(+) + H2O + 5-methylcytosine <=> NH4(+) + thymine  (intracellular)
   Genes: BLLJ_RS07430
   KEGG R01411

28. UTP:L-glutamine amido-ligase (ADP-forming), EC 6.3.4.2
   2 H(+) + CTP(3-) + ADP + L-glutamate + phosphate <=> UTP (3-) + H2O + ATP + L-glutamine zwitterion  (intracellular)
   Genes: BLLJ_RS03845
   KEGG R00573

29. hydrogen-carbonate:L-glutamine amido-ligase (ADP-forming, carbamate-phosphorylating), EC 6.3.5.5
   H2O + 2 ATP + L-glutamine zwitterion + bicarbonate <=> 2 H(+) + carbamoyl phosphate(2-) + 2 ADP + L-glutamate + phosphate  (intracellular)
   Genes: carB or carA
   KEGG R00575

30. carbamoyl-phosphate:L-aspartate carbamoyltransferase, EC 2.1.3.2
   H(+) + N-carbamoyl-L-aspartate(2-) + phosphate <=> carbamoyl phosphate(2-) + L-aspartate(1-)  (intracellular)
   Genes: pyrB or BLLJ_RS04210
   KEGG R01397

31. (S)-dihydroorotate:fumarate oxidoreductase, EC 1.3.98.1
   orotate + succinate(2-) <=> (S)-dihydroorotate + fumarate(2-)  (intracellular)
   Genes: BLLJ_RS02040 or BLLJ_RS04230
   KEGG R01867

32. (S)-dihydroorotate amidohydrolase, EC 3.5.2.3
   H2O + (S)-dihydroorotate <=> H(+) + N-carbamoyl-L-aspartate(2-)  (intracellular)
   Genes: BLLJ_RS04215
   KEGG R01993

33. (S)-dihydroorotate:quinone oxidoreductase, EC 1.3.5.2
   orotate + a quinol <=> a quinone + (S)-dihydroorotate  (intracellular)
   Genes: BLLJ_RS02040 or BLLJ_RS04230
   KEGG R01868

34. (S)-dihydroorotate:NAD+ oxidoreductase, EC 1.3.1.14, 1.3.3.2, 1.3.99.11
   H(+) + NADH(2-) + orotate <=> (S)-dihydroorotate + NAD(+)  (intracellular)
   Genes: BLLJ_RS02040 or BLLJ_RS04230
   KEGG R01869

35. Cytidine-5'-monophosphate phosphohydrolase, EC 3.1.3.1, 3.1.3.2, 3.1.3.5
   H2O + CMP <=> cytidine + phosphate  (intracellular)
   Genes: BLLJ_RS07355
   KEGG R00511

36. 2'-Deoxycytidine 5'-monophosphate phosphohydrolase, EC 3.1.3.-, 3.1.3.5
   H2O + dCMP(2-) <=> 2'-deoxycytidine + phosphate  (intracellular)
   Genes: BLLJ_RS07355
   KEGG R01664

Subsystem: Pyrimidine metabolism